Glutamate metabolism in Klebsiella pneumoniae subsp pneumoniae ST258 490
Subsystem of AGORA2 Klebsiella pneumoniae subsp pneumoniae ST258 490, a genome-scale metabolic model of Klebsiella pneumoniae subsp pneumoniae ST258 490, version 2.01. It holds 11 reactions and 17 genes.
Reactions are grouped by the subsystem they have in other AGORA2 strains.

- D-Glutamate <=> 5-Oxo-D-proline + H2O in the cytoplasm. D-Glutamate hydro-lyase (cyclizing), encoded by B333_RS0120050.
- D-Glutamate <=> L-glutamate in the cytoplasm. glutamate racemase (EC 5.1.1.3), encoded by 1212766.3.2237.peg.
- 2-Oxoglutarate + L-alanine <=> L-glutamate + Pyruvate in the cytoplasm. L-Alanine Transaminase (EC 2.6.1.2), encoded by 1212766.3.728.peg.
- ATP + L-glutamate + H+ <=> ADP + L-Glutamyl 1-phosphate in the cytoplasm. ATP:L-glutamate 1-phosphotransferase, encoded by WP_002916508.1 or B333_RS0110125.
- ATP + L-glutamate + Ammonium => ADP + L-glutamine + H+ + phosphate in the cytoplasm. Glutamine Synthetase (EC 6.3.1.2), encoded by 1212766.3.4207_18.peg.
- L-glutamine + H2O => L-glutamate + Ammonium in the cytoplasm. glutaminase (EC 1.4.1.13, 1.4.7.1, 3.5.1.2, 3.5.1.38, 4.3.3.6, 6.3.4.2, 6.3.5.2, 6.3.5.4, 6.3.5.5), encoded by 1212766.3.3514.peg.
- L-glutamate + H+ => 4-Aminobutanoate + CO2 in the cytoplasm. Glutamate Decarboxylase (EC 4.1.1.15), encoded by WP_002916576.1.
- 4-Aminobutanoate + 2-Oxoglutarate => L-glutamate + Succinic semialdehyde in the cytoplasm. 4-aminobutyrate transaminase (EC 2.6.1.19), encoded by B333_RS0120400 or B333_RS0119365.
- L-glutamate + H2O + NADP+ <=> 2-Oxoglutarate + H+ + NADPH + Ammonium in the cytoplasm. glutamate dehydrogenase (NADP) (EC 1.4.1.4), encoded by 1212766.3.1766_8.peg.
- 2 L-glutamate + NADP+ <=> 2-Oxoglutarate + L-glutamine + H+ + NADPH in the cytoplasm. L-Glutamate:NADP+ oxidoreductase (transaminating) (EC 1.4.1.13), encoded by (B333_RS0116695 or B333_RS0105225) and B333_RS0105230.
- 2-Oxoglutarate + L-glutamine + H+ + NADH => 2 L-glutamate + NAD+ in the cytoplasm. glutamate synthase (NADH2) (EC 1.4.1.13), encoded by 1212766.3.1068_2.peg or 1212766.3.1069_1.peg or 1212766.3.3372_2.peg.